One subsystem of 74426.0 (lanl/friendlyNets), a genome-scale metabolic model of Collinsella aerofaciens: 11 reactions and 6 genes.
The model file names no subsystems; reactions are grouped by the subsystem or pathway that their identifiers have in BiGG, VMH, KEGG or MetaCyc, so a group may be only a fragment of its pathway.

reaction | equation | compartment | EC | gene rule | PMID
1-Deoxy-D-xylulose-5-phosphate isomeroreductase | 2-C-methyl-D-erythritol4-phosphate + NADP <-> 1-deoxy-D-xylulose5-phosphate + NADPH + H+ | cytosol | 1.1.1.267 | WP_138112672.1 | -
CTP: 2-C-Methyl-D-erythritol 4-phosphate cytidylyltransferase | CTP + 2-C-methyl-D-erythritol4-phosphate -> PPi + 4--cytidine5-diphospho-2-C-methyl-D-erythritol | cytosol | 2.7.7.60 | WP_138113141.1 | -
ATP:4-(Cytidine 5'-diphospho)-2-C-methyl-D-erythritol 2-phosphotransferase | 4--cytidine5-diphospho-2-C-methyl-D-erythritol + ATP -> ADP + H+ + 2-phospho-4--cytidine5-diphospho-2-C-methyl-D-erythritol | cytosol | 2.7.1.148 | WP_217495573.1 | -
2-Phospho-4-(cytidine 5'-diphospho)-2-C-methyl-D-erythritol CMP-lyase (cyclizing) | 2-phospho-4--cytidine5-diphospho-2-C-methyl-D-erythritol <-> 2-C-methyl-D-erythritol2-4-cyclodiphosphate + CMP | cytosol | 4.6.1.12 | WP_006234975.1 | -
(E)-4-hydroxy-3-methylbut-2-en-1-yl-diphosphate:oxidized ferredoxinoxidoreductase (hydrating) | 2 H+ + 2-C-methyl-D-erythritol2-4-cyclodiphosphate + 2 Reducedferredoxin -> H2O + 1-Hydroxy-2-methyl-2-butenyl 4-diphosphate + 2 Oxidizedferredoxin | cytosol | 1.17.7.1 | - | -
1-hydroxy-2-methyl-2-(E)-butenyl 4-diphosphate reductase (dmpp) | 1-Hydroxy-2-methyl-2-butenyl 4-diphosphate + NADH + H+ -> DMAPP + H2O + NAD | cytosol | 1.17.1.2 | WP_138112582.1 | -
Dimethylallyl-diphosphate:isopentenyl-diphosphate | Isopentenyldiphosphate + DMAPP -> Geranyldiphosphate + PPi + H+ | cytosol | 2.5.1.1 | WP_138113455.1 | -
Geranyl-diphosphate:isopentenyl-diphosphate geranyltrans-transferase | Isopentenyldiphosphate + Geranyldiphosphate -> PPi + H+ + Farnesyldiphosphate | cytosol | 2.5.1.10 | - | -
(2E,6E)-farnesyl-diphosphate:isopentenyl-diphosphate farnesyltranstransferase (adding 5 isopentenyl units) | 5 Isopentenyldiphosphate + Farnesyldiphosphate -> Farnesylfarnesylgeraniol + 5 PPi + 5 H+ | cytosol | 2.5.1.90 | WP_138113455.1 | -
isopentenyl-diphosphate:NAD(P)+ oxidoreductase | NADPH + H+ + 1-Hydroxy-2-methyl-2-butenyl 4-diphosphate -> H2O + NADP + Isopentenyldiphosphate | cytosol | 1.17.1.2 | WP_138112582.1 | -
(2E,6E)-farnesyl-diphosphate:isopentenyl-diphosphate cistransferase (adding 8 isopentenyl units) | 7 Isopentenyldiphosphate + trans,trans,cis-Geranylgeranyl diphosphate -> 7 PPi + 7 H+ + Bactoprenyl diphosphate | cytosol | 2.5.1.31 | - | -

Genes: WP_138112672.1, WP_006234975.1, WP_217495573.1, WP_138112582.1, WP_138113141.1, WP_138113455.1

Subsystem: Terpenoid backbone biosynthesis